One subsystem of AGORA2 Staphylococcus aureus subsp aureus 21252, a genome-scale metabolic model of Staphylococcus aureus subsp aureus 21252, version 2.01: 9 reactions and 8 genes.

1. acetyl-CoA C-acyltransferase (butanoyl-CoA) (r), EC 2.3.1.16
   Acetyl-CoA + Butanoyl-CoA <-> 3-Oxohexanoyl-CoA + CoA  (cytosol)
   Genes: (SA21252_RS16190 or SA21252_RS12430 or SA21252_RS09970) or (SA21252_RS12430 or SA21252_RS09970)

2. acetyl-CoA C-acyltransferase (hexanoyl-CoA) (r), EC 2.3.1.16
   Acetyl-CoA + Hexanoyl-CoA (n-C6:0CoA) <-> 3-Oxooctanoyl-CoA + CoA  (cytosol)
   Genes: SA21252_RS09970 or SA21252_RS16190 or SA21252_RS12430

3. acetyl-CoA C-acyltransferase (octanoyl-CoA) (r), EC 2.3.1.16
   Acetyl-CoA + Octanoyl-CoA (n-C8:0CoA) <-> 3-Oxodecanoyl-CoA + CoA  (cytosol)
   Genes: SA21252_RS09970 or SA21252_RS16190 or SA21252_RS12430

4. acetyl-CoA C-acyltransferase (decanoyl-CoA) (r), EC 2.3.1.16
   Acetyl-CoA + Decanoyl-CoA (n-C10:0CoA) <-> 3-Oxododecanoyl-CoA + CoA  (cytosol)
   Genes: SA21252_RS16190 or SA21252_RS12430 or SA21252_RS09970

5. acetyl-CoA C-acyltransferase (dodecanoyl-CoA) (r), EC 2.3.1.16
   Acetyl-CoA + Dodecanoyl-CoA (n-C12:0CoA) <-> 3-Oxotetradecanoyl-CoA + CoA  (cytosol)
   Genes: SA21252_RS16190 or SA21252_RS12430 or SA21252_RS09970

6. acetyl-CoA C-acyltransferase (tetradecanoyl-CoA) (r), EC 2.3.1.16
   Acetyl-CoA + Tetradecanoyl-CoA (n-C14:0CoA) <-> 3-oxopalmitoyl-CoA(4-) + CoA  (cytosol)
   Genes: SA21252_RS09970 or SA21252_RS16190 or SA21252_RS12430

7. Acetyl Coenzyme A Carboxylase, EC 6.4.1.2
   Acetyl-CoA + ATP + Bicarbonate -> ADP + H+ + Malonyl-CoA + phosphate  (cytosol)
   Genes: SA21252_RS06395 or SA21252_RS06400

8. Malonyl Coenzyme A-Acp Transacylase, EC 2.3.1.85
   acyl carrier protein + Malonyl-CoA <-> CoA + Malonyl-[acyl-carrier protein]  (cytosol)
   Genes: SA21252_RS07145

9. Acetyl Coenzyme A Acp Transacylase, EC 2.3.1.38
   acyl carrier protein + Acetyl-CoA <-> Acetyl-ACP + CoA  (cytosol)
   Genes: SA21252_RS11165 and SA21252_RS11160

Genes: SA21252_RS16190, SA21252_RS12430, SA21252_RS09970, SA21252_RS06395, SA21252_RS06400, SA21252_RS11165, SA21252_RS11160, SA21252_RS07145

Subsystem: Fatty acid oxidation